# Phosphatidylethanolamine Biosynthesis PE(20:0/20:4(6Z,8E,10E,14Z)-2OH(5S,12R)) (SMP0127347, PW128966)

Organism: Homo sapiens
Category: Metabolite Pathway / Metabolic

## Description
Phosphatidylethanolamines (PE) are a class of phospholipids that incorporate a phosphoric acid headgroup into a diacylglycerol backbone. They are the second most abundant phospholipid in eukaryotic cell membranes, and contrary to phosphatidylcholine, it is concentrated with phosphatidylserine in the cell membrane's inner leaflet. In Homo sapiens, there exist two phosphatidylethanolamine biosynthesis pathways. In the visualization, all enzymes that are dark green in colour are membrane-localized. The first pathway synthesizes phosphatidylethanolamine from ethanolamine via the Kennedy pathway. First, the cytosol-localized enzyme choline/ethanolamine kinase catalyzes the conversion of choline into phosphocholine. Second, choline-phosphate cytidylyltransferase, localized to the endoplasmic reticulum membrane, catalyzes the conversion of phosphocholine to CDP-choline. Last, choline/ethanolaminephosphotransferase catalyzes phosphatidylcholine biosynthesis from CDP-choline. It requires either magnesium or manganese ions as cofactors. Phosphatidylethanolamine is also synthesized from phosphatidylserine at the mitochondrial inner membrane by phosphatidylserine decarboxylase. Phosphatidylserine, itself, is synthesized using a base-exchange reaction with phosphatidylcholine. This reaction is catalyzed by phosphatidylserine synthase which is located in the endoplasmic reticulum membrane.

## Proteins
Choline/ethanolamine kinase (CHKB, Q9Y259); Ethanolamine-phosphate cytidylyltransferase (PCYT2, Q99447); PhosphatidylSerine SYnthase; Choline/EthanolaminePhosphoTransferase

## Genes in the diagram
CHKA, PTDSS1, PISD, CEPT1

## Metabolites
Adenosine diphosphate; Adenosine triphosphate; Carbon dioxide; CDP-ethanolamine; Choline; Cytidine monophosphate; Cytidine triphosphate; Ethanolamine; Hydrogen Ion; L-Serine; O-Phosphoethanolamine; Phosphatidylcholine; Pyrophosphate

## Reactions among these elements
1. Ethanolamine + Adenosine triphosphate => O-Phosphoethanolamine + Adenosine diphosphate + Hydrogen Ion; catalyst: Choline/ethanolamine kinase (CHKA)
2. Cytidine triphosphate + O-Phosphoethanolamine => Pyrophosphate + CDP-ethanolamine; catalyst: Ethanolamine-phosphate cytidylyltransferase (PCYT2)

## References
PMID 22791820, PMID 10893425, PMID 19915674, PMID 1618328, PMID 16554811, PMID 15489334, PMID 9083101, PMID 14702039